4A10 (sirno/niche_expansion_data): Murein Recycling
Organism: an organism or community that the file does not name
30 reactions and 24 genes.
The model file names no subsystems; reactions are grouped by the subsystem or pathway that their identifiers have in BiGG, VMH, KEGG or MetaCyc, so a group may be only a fragment of its pathway.

1. Murein D,D-endopeptidase (murein3px4p) (periplasm) (MDDEP2pp)
   H2O + Two disacharide linked murein units, tripeptide crosslinked tetrapeptide (A2pm->D-ala) (middle of chain) => Two linked disacharide tetrapeptide and tripeptide murein units (uncrosslinked, middle of chain)  (periplasm)
   Genes: SEED_fig_1060_7_peg_2413 or SEED_fig_1060_7_peg_61

2. Murein lytic transglycosylase (murein4p3p) (periplasm) (MLTGY2pp)
   Two linked disacharide tetrapeptide and tripeptide murein units (uncrosslinked, middle of chain) => N-Acetyl-D-glucosamine(anhydrous)N-Acetylmuramyl-tripeptide + N-Acetyl-D-glucosamine(anhydrous)N-Acetylmuramyl-tetrapeptide  (periplasm)
   Genes: SEED_fig_1060_7_peg_13 or SEED_fig_1060_7_peg_1611 or SEED_fig_1060_7_peg_2110 or SEED_fig_1060_7_peg_393 or SEED_fig_1060_7_peg_638

3. N-Acetyl-D-glucosamine(anhydrous)N-Acetylmuramyl-tripeptide amidase (periplasm) (AGM3PApp)
   N-Acetyl-D-glucosamine(anhydrous)N-Acetylmuramyl-tripeptide + H2O => L-alanine-D-glutamate-meso-2,6-diaminoheptanedioate + N-Acetyl-D-glucosamine(anhydrous)N-Acetylmuramic acid  (periplasm)
   Genes: SEED_fig_1060_7_peg_1794

4. Tripeptide (LalaDgluMdap) transport via ABC system (periplasm) (3PEPTabcpp)
   ATP [cytosol] + H2O [cytosol] + L-alanine-D-glutamate-meso-2,6-diaminoheptanedioate [periplasm] => L-alanine-D-glutamate-meso-2,6-diaminoheptanedioate [cytosol] + ADP [cytosol] + H+ [cytosol] + Phosphate [cytosol]
   Genes: (SEED_fig_1060_7_peg_2557 and SEED_fig_1060_7_peg_2888) or (SEED_fig_1060_7_peg_2545 and SEED_fig_1060_7_peg_2557 and SEED_fig_1060_7_peg_2888) or (SEED_fig_1060_7_peg_2547 and SEED_fig_1060_7_peg_2557 and SEED_fig_1060_7_peg_2888) or (SEED_fig_1060_7_peg_2557 and SEED_fig_1060_7_peg_2888 and SEED_fig_1060_7_peg_3024) or (SEED_fig_1060_7_peg_2557 and SEED_fig_1060_7_peg_2888 and SEED_fig_1060_7_peg_3878) or (SEED_fig_1060_7_peg_2557 and SEED_fig_1060_7_peg_2888 and SEED_fig_1060_7_peg_3024 and SEED_fig_1060_7_peg_3878)

5. L-alanyl-gamma-D-glutamyl-meso-diaminopimelate hydrolase (LADGMDH)
   L-alanine-D-glutamate-meso-2,6-diaminoheptanedioate + H2O => Meso-2,6-Diaminoheptanedioate + L-alanine-D-glutamate  (cytosol)

6. L-alanyl-gamma-glutamate epimerase (ALAGLUE), EC 5.1.1.20
   L-alanine-D-glutamate <=> L-alanine-L-glutamate  (cytosol)
   Genes: SEED_fig_1060_7_peg_3166

7. L-alanyl-gamma-L-glutamate peptidase (LALGP), EC 3.4.13.18
   L-alanine-L-glutamate + H2O => L-Alanine + L-Glutamate  (cytosol)

8. UDP-N-acetylmuramate:L-alanyl-gamma-D-glutamyl-meso-diaminopimelate ligase (UM3PL)
   L-alanine-D-glutamate-meso-2,6-diaminoheptanedioate + ATP + UDP-N-acetylmuramate => ADP + H+ + Phosphate + UDP-N-acetylmuramoyl-L-alanyl-D-gamma-glutamyl-meso-2,6-diaminopimelate  (cytosol)

9. GlcNAc-anhMurNAc tripeptide transport in via proton symport (periplasm) (AGM3Pt2pp)
   N-Acetyl-D-glucosamine(anhydrous)N-Acetylmuramyl-tripeptide [periplasm] + H+ [periplasm] => N-Acetyl-D-glucosamine(anhydrous)N-Acetylmuramyl-tripeptide [cytosol] + H+ [cytosol]

10. N-Acetyl-D-glucosamine(anhydrous)N-Acetylmuramyl-tripeptide amidase (AGM3PA)
   N-Acetyl-D-glucosamine(anhydrous)N-Acetylmuramyl-tripeptide + H2O => L-alanine-D-glutamate-meso-2,6-diaminoheptanedioate + N-Acetyl-D-glucosamine(anhydrous)N-Acetylmuramic acid  (cytosol)
   Genes: SEED_fig_1060_7_peg_3432

11. N-Acetyl-D-glucosamine(anhydrous)N-Acetylmuramyl beta -1,4-N-acetylglucosaminidase (AGMH)
   N-Acetyl-D-glucosamine(anhydrous)N-Acetylmuramic acid + H2O => N-Acetyl-D-glucosamine + 1,6-anhydrous-N-Acetylmuramate  (cytosol)
   Genes: SEED_fig_1060_7_peg_2507

12. N-acetylglucosamine kinase (ACGAMK), EC 2.7.1.59
   N-Acetyl-D-glucosamine + ATP => N-Acetyl-D-glucosamine 6-phosphate + ADP + H+  (cytosol)

13. 1,6-anhydrous-N-Acetylmuramate kinase (ANHMK)
   1,6-anhydrous-N-Acetylmuramate + ATP + H2O => N-acetylmuramate 6-phosphate + ADP + H+  (cytosol)
   Genes: SEED_fig_1060_7_peg_2490

14. N-Acetyl-D-glucosamine(anhydrous)N-Acetylmuramyl-tripeptide beta -1,4-N-acetylglucosaminidase (AGM3PH)
   N-Acetyl-D-glucosamine(anhydrous)N-Acetylmuramyl-tripeptide + H2O => N-Acetyl-D-glucosamine + 1,6-anhydrous-N-Acetylmuramyl-tripeptide  (cytosol)
   Genes: SEED_fig_1060_7_peg_2507

15. Anhydrous-N-Acetylmuramyl-tripeptide amidase (AM3PA)
   1,6-anhydrous-N-Acetylmuramyl-tripeptide + H2O => L-alanine-D-glutamate-meso-2,6-diaminoheptanedioate + 1,6-anhydrous-N-Acetylmuramate  (cytosol)
   Genes: SEED_fig_1060_7_peg_3432

16. N-Acetyl-D-glucosamine(anhydrous)N-Acetylmuramyl-tetrapeptide amidase (periplasm) (AGM4PApp)
   N-Acetyl-D-glucosamine(anhydrous)N-Acetylmuramyl-tetrapeptide + H2O => L-alanine-D-glutamate-meso-2,6-diaminoheptanedioate-D-alanine + N-Acetyl-D-glucosamine(anhydrous)N-Acetylmuramic acid  (periplasm)
   Genes: SEED_fig_1060_7_peg_1794

17. Tetrapeptide (LalaDgluMdapDala) transport via ABC system (periplasm) (4PEPTabcpp)
   ATP [cytosol] + H2O [cytosol] + L-alanine-D-glutamate-meso-2,6-diaminoheptanedioate-D-alanine [periplasm] => L-alanine-D-glutamate-meso-2,6-diaminoheptanedioate-D-alanine [cytosol] + ADP [cytosol] + H+ [cytosol] + Phosphate [cytosol]
   Genes: (SEED_fig_1060_7_peg_2557 and SEED_fig_1060_7_peg_2655 and SEED_fig_1060_7_peg_2888) or (SEED_fig_1060_7_peg_2557 and SEED_fig_1060_7_peg_2888 and SEED_fig_1060_7_peg_3024) or (SEED_fig_1060_7_peg_2557 and SEED_fig_1060_7_peg_2888 and SEED_fig_1060_7_peg_3878) or (SEED_fig_1060_7_peg_2545 and SEED_fig_1060_7_peg_2557 and SEED_fig_1060_7_peg_2888 and SEED_fig_1060_7_peg_3024) or (SEED_fig_1060_7_peg_2557 and SEED_fig_1060_7_peg_2655 and SEED_fig_1060_7_peg_2888 and SEED_fig_1060_7_peg_3878) or (SEED_fig_1060_7_peg_2557 and SEED_fig_1060_7_peg_2888 and SEED_fig_1060_7_peg_3024 and SEED_fig_1060_7_peg_3878)

18. UDP-N-acetylmuramate:L-alanyl-gamma-D-glutamyl-meso-diaminopimelate-D-alanine ligase (UM4PL)
   L-alanine-D-glutamate-meso-2,6-diaminoheptanedioate-D-alanine + ATP + UDP-N-acetylmuramate => ADP + H+ + Phosphate + UDP-N-acetylmuramoyl-L-alanyl-D-gamma-glutamyl-meso-2,6-diaminopimelate-D-alanine  (cytosol)

19. UDP-N-acetylmuramoyl-L-alanyl-D-gamma-glutamyl-meso-2,6-diaminopimelate-D-alanine L,D-carboxypeptidase (UM4PCP)
   H2O + UDP-N-acetylmuramoyl-L-alanyl-D-gamma-glutamyl-meso-2,6-diaminopimelate-D-alanine => D-Alanine + UDP-N-acetylmuramoyl-L-alanyl-D-gamma-glutamyl-meso-2,6-diaminopimelate  (cytosol)

20. GlcNAc-anhMurNAc tetrapeptide transport in via proton symport (periplasm) (AGM4Pt2pp)
   N-Acetyl-D-glucosamine(anhydrous)N-Acetylmuramyl-tetrapeptide [periplasm] + H+ [periplasm] => N-Acetyl-D-glucosamine(anhydrous)N-Acetylmuramyl-tetrapeptide [cytosol] + H+ [cytosol]

21. N-Acetyl-D-glucosamine(anhydrous)N-Acetylmuramyl-tetrapeptide amidase (AGM4PA)
   N-Acetyl-D-glucosamine(anhydrous)N-Acetylmuramyl-tetrapeptide + H2O => L-alanine-D-glutamate-meso-2,6-diaminoheptanedioate-D-alanine + N-Acetyl-D-glucosamine(anhydrous)N-Acetylmuramic acid  (cytosol)
   Genes: SEED_fig_1060_7_peg_3432

22. N-Acetyl-D-glucosamine(anhydrous)N-Acetylmuramyl-tetrapeptide beta -1,4-N-acetylglucosaminidase (AGM4PH)
   N-Acetyl-D-glucosamine(anhydrous)N-Acetylmuramyl-tetrapeptide + H2O => N-Acetyl-D-glucosamine + 1,6-anhydrous-N-Acetylmuramyl-tetrapeptide  (cytosol)
   Genes: SEED_fig_1060_7_peg_2507

23. Anhydrous-N-Acetylmuramyl-tetrapeptide amidase (AM4PA)
   1,6-anhydrous-N-Acetylmuramyl-tetrapeptide + H2O => L-alanine-D-glutamate-meso-2,6-diaminoheptanedioate-D-alanine + 1,6-anhydrous-N-Acetylmuramate  (cytosol)
   Genes: SEED_fig_1060_7_peg_3432

24. Murein D,D-endopeptidase (murein5px4p) (periplasm) (MDDEP3pp)
   H2O + Two disacharide linked murein units, pentapeptide crosslinked tetrapeptide (A2pm->D-ala) (middle of chain) => Two linked disacharide pentapeptide and tetrapeptide murein units (uncrosslinked, middle of chain)  (periplasm)
   Genes: SEED_fig_1060_7_peg_2413 or SEED_fig_1060_7_peg_61

25. Murein D,D-endopeptidase (murein4px4px4p) (periplasm) (MDDEP4pp)
   H2O + Three disacharide linked murein units (tetrapeptide crosslinked tetrapeptide (A2pm->D-ala) & tetrapeptide corsslinked tetrapeptide (A2pm->D-ala)) (middle of chain) => Three disacharide linked murein units (tetrapeptide crosslinked tetrapeptide (A2pm->D-ala), one uncrosslinked tetrapaptide) (middle of chain)  (periplasm)
   Genes: SEED_fig_1060_7_peg_2413 or SEED_fig_1060_7_peg_61

26. Murein lytic transglycosylase (murein4px4p4p) (periplasm) (MLTGY4pp)
   Three disacharide linked murein units (tetrapeptide crosslinked tetrapeptide (A2pm->D-ala), one uncrosslinked tetrapaptide) (middle of chain) => N-Acetyl-D-glucosamine(anhydrous)N-Acetylmuramyl-tetrapeptide + Two disacharide linked murein units, tetrapeptide corsslinked tetrapeptide (A2pm->D-ala) (middle of chain)  (periplasm)
   Genes: SEED_fig_1060_7_peg_13 or SEED_fig_1060_7_peg_1611 or SEED_fig_1060_7_peg_2110 or SEED_fig_1060_7_peg_393 or SEED_fig_1060_7_peg_638

27. Murein D,D-endopeptidase (murein4px4p) (periplasm) (MDDEP1pp)
   H2O + Two disacharide linked murein units, tetrapeptide corsslinked tetrapeptide (A2pm->D-ala) (middle of chain) => Two linked disacharide tetrapeptide murein units (uncrosslinked, middle of chain)  (periplasm)
   Genes: SEED_fig_1060_7_peg_2413 or SEED_fig_1060_7_peg_61

28. Murein lytic transglycosylase (murein4p4p) (periplasm) (MLTGY1pp)
   Two linked disacharide tetrapeptide murein units (uncrosslinked, middle of chain) => 2 N-Acetyl-D-glucosamine(anhydrous)N-Acetylmuramyl-tetrapeptide  (periplasm)
   Genes: SEED_fig_1060_7_peg_13 or SEED_fig_1060_7_peg_1611 or SEED_fig_1060_7_peg_2110 or SEED_fig_1060_7_peg_393 or SEED_fig_1060_7_peg_638

29. Murein L,D-endopeptidase (murein5px3p) (periplasm) (MLDEP2pp)
   H2O + Two disacharide linked murein units, pentapeptide corsslinked tripeptide (A2pm->A2pm) (middle of chain) => Two linked disacharide pentapeptide and tripeptide murein units (uncrosslinked, middle of chain)  (periplasm)
   Genes: SEED_fig_1060_7_peg_258 or SEED_fig_1060_7_peg_259 or SEED_fig_1060_7_peg_2623 or SEED_fig_1060_7_peg_3637 or SEED_fig_1060_7_peg_970

30. Murein lytic transglycosylase (murein3p3p) (periplasm) (MLTGY3pp)
   Two linked disacharide tripeptide murein units (uncrosslinked, middle of chain) => 2 N-Acetyl-D-glucosamine(anhydrous)N-Acetylmuramyl-tripeptide  (periplasm)
   Genes: SEED_fig_1060_7_peg_13 or SEED_fig_1060_7_peg_1611 or SEED_fig_1060_7_peg_2110 or SEED_fig_1060_7_peg_393 or SEED_fig_1060_7_peg_638